EMBL GEMs Bacteroides ovatus ATCC 8483: Mannan Metabolism
Organism: Bacteroides ovatus ATCC 8483
6 reactions and 2 genes.
The model file names no subsystems; reactions are grouped by the subsystem or pathway that their identifiers have in BiGG, VMH, KEGG or MetaCyc, so a group may be only a fragment of its pathway.

1. Hydrolysis of galactomannan (extracellular)
   149 H2O + Galactomannan (n=600 repeat units mannose, alpha-1,4 man) -> 150 Galactomannan(n=4 repeat units mannose, alpha-1,4 man)  (extracellular space)
   Genes: Bovatus_RS23915 [WP_004302207_1]

2. Hydrolysis of galactomannan (extracellular)
   99 H2O + Galactomannan (n=600 repeat units mannose, alpha-1,4 man) -> 100 Galactomannan(n=6 repeat units mannose, alpha-1,4 man)  (extracellular space)
   Genes: Bovatus_RS23915 [WP_004302207_1]

3. Hydrolysis of galactomannan (extracellular)
   124 H2O + Galactomannan (n=600 repeat units mannose, alpha-1,4 man) -> 75 Galactomannan(n=4 repeat units mannose, alpha-1,4 man) + 50 Galactomannan(n=6 repeat units mannose, alpha-1,4 man)  (extracellular space)
   Genes: Bovatus_RS23915 [WP_004302207_1]

4. Mannase
   H2O + Mannotetraose -> D-Mannose + Mannotriose (beta-1,4)  (cytosol)
   Genes: Bovatus_RS01520 [WP_052587916_1]

5. Mannase
   H2O + Mannotriose (beta-1,4) -> D-Mannose + Mannobiose (beta-1,4)  (cytosol)
   Genes: Bovatus_RS01520 [WP_052587916_1]

6. Mannase
   H2O + Mannobiose (beta-1,4) -> 2 D-Mannose  (cytosol)
   Genes: Bovatus_RS01520 [WP_052587916_1]